AGORA2 Clostridium sp DL VIII: Reactions with no subsystem
Organism: Clostridium sp DL VIII
6 reactions and 18 genes.

reaction | equation | compartment | EC | gene rule | PMID
ATPS4: ATP synthase (four protons for one ATP) | ADP [cytosol] + 4 H+ [extracellular space] + phosphate [cytosol] -> ATP [cytosol] + H2O [cytosol] + 3 H+ [cytosol] | several | 3.6.3.14 | CDLVIII_RS03950 and unknown genes and CDLVIII_RS03965 and CDLVIII_RS03970 and CDLVIII_RS03955 and unknown gene and CDLVIII_RS03960 | -
FDH2: formate dehydrogenase (quinone-8: 2 protons) | Formate [cytosol] + 3 H+ [cytosol] + Ubiquinone-8 [cytosol] -> CO2 [cytosol] + 2 H+ [extracellular space] + Ubiquinol-8 [cytosol] | several | 1.1.5.6 | unknown gene and CDLVIII_RS25440 and unknown genes | -
NADH6: NADH dehydrogenase (ubiquinone-8 & 3.5 protons) | 4.5 H+ [cytosol] + NADH [cytosol] + Ubiquinone-8 [cytosol] -> 3.5 H+ [extracellular space] + NAD+ [cytosol] + Ubiquinol-8 [cytosol] | several | 1.6.5.3 | CDLVIII_RS21430 or (CDLVIII_RS22075 and unknown gene and CDLVIII_RS22060 and CDLVIII_RS22055 and CDLVIII_RS22035 and CDLVIII_RS22085 and CDLVIII_RS22065 and unknown gene and CDLVIII_RS22070 and CDLVIII_RS22080 and unknown gene and CDLVIII_RS22040 and CDLVIII_RS22045 and CDLVIII_RS22050) | -
NADH7: NADH dehydrogenase (menaquinone-8 & 2 protons) | 3 H+ [cytosol] + Menaquinone 8 [cytosol] + NADH [cytosol] -> 2 H+ [extracellular space] + Menaquinol 8 [cytosol] + NAD+ [cytosol] | several | 1.6.5.3 | CDLVIII_RS21430 | -
NADH8: NADH dehydrogenase (demethylmenaquinone-8 & 2.8 protons) | 2-Demethylmenaquinone 8 [cytosol] + 3.8 H+ [cytosol] + NADH [cytosol] -> 2-Demethylmenaquinol 8 [cytosol] + 2.8 H+ [extracellular space] + NAD+ [cytosol] | several | 1.6.5.3 | CDLVIII_RS21430 | -
bio1 | 0.0030965 10-Formyltetrahydrofolate + 0.0030965 2-Demethylmenaquinone 8 + 0.0030965 5-Methyltetrahydrofolate + 0.0030965 acyl carrier protein + 0.025011 Peptidoglycan polymer (n subunits) + 0.0030965 Adenosylcobalamin + 0.42793 L-alanine + 0.0030965 S-Adenosyl-L-methionine + 0.2467 L-arginine + 0.20083 L-asparagine + 0.20083 L-aspartate + 40.1102 ATP + 0.0030965 calcium(2+) + 0.0030965 Chloride + 0.010648 cardiolipin (tetraoctadecanoyl, n-C18:0) + 0.010648 cardiolipin (14-methyl-hexadecanoyl, anteiso-C17) + 0.010648 cardiolipin (15-methyl-hexadecanoyl, iso-C17) + 0.0030965 CoA + 0.0030965 Co2+ + 0.084104 CTP + 0.0030965 Cu2+ + 0.076147 L-cysteine + 0.022402 dATP + 0.0096464 dCTP + 0.0096464 dGTP + DNA replication + 0.022402 dTTP + 0.0030965 FAD + 0.0030965 Fe2+ + 0.0030965 Fe3+ + 0.21909 L-glutamine + 0.21909 L-glutamate + 0.50987 Glycine + 0.001806 glycerol teichoic acid (n=45), linked, unsubstituted + 0.001806 glycerol teichoic acid (n=45), linked, D-ala substituted + 0.001806 glycerol teichoic acid (n=45), linked, glucose substituted + 0.0030965 Reduced glutathione + 0.13541 GTP + 35.5403 H2O + 0.079264 L-histidine + 0.2418 L-isoleucine + 0.0030965 potassium + 0.37539 L-leucine + 0.28544 L-lysine + 0.1278 L-methionine + 0.0030965 magnesium + 0.0030965 Mn2+ + 0.0030965 Menaquinone 8 + 0.0030965 NAD+ + 0.0030965 NADP+ + 0.010648 phosphatidylethanolamine (dioctadecanoyl, n-C18:0) + 0.010648 Phosphatidylethanolamine (14-methyl-hexadecanoyl, anteiso-C17) + 0.010648 Phosphatidylethanolamine (15-methyl-hexadecanoyl, iso-C17) + 0.010648 Phosphatidylglycerol (dioctadecanoyl, n-C18:0) + 0.010648 Phosphatidylglycerol (14-methyl-hexadecanoyl, anteiso-C17) + 0.010648 Phosphatidylglycerol (15-methyl-hexadecanoyl, iso-C17) + 0.15452 L-phenylalanine + 0.0030965 Protoheme + 0.18435 L-proline + Protein biosynthesis + 0.0030965 Putrescine + 0.0030965 Pyridoxal 5-phosphate + 0.0030965 Ubiquinone-8 + 0.0030965 Riboflavin + RNA transcription + 0.17946 L-serine + 0.0030965 Siroheme + 0.0030965 sulfate + 0.0030965 Spermidine + 0.001885 minor teichoic acid (acetylgalactosamine glucose phosphate, n=30) + 0.001806 teichuronic acid (GlcA + GalNac, 45 repeating unit) + 0.0030965 5,6,7,8-Tetrahydrofolate + 0.0030965 Thiamine diphosphate + 0.21107 L-threonine + 0.047202 L-tryptophan + 0.12068 L-tyrosine + 0.025011 Undecaprenyl diphosphate + 0.001806 UDP-D-glucuronate + 0.090832 UTP + 0.35223 L-valine + 0.0030965 Zinc -> 0.025011 Peptidoglycan polymer (n-1 subunits) + 40 ADP + 0.0030965 apoprotein + Produced biomass + 0.0030965 Cobinamide + 0.0030965 5,6-Dimethylbenzimidazole + 40 H+ + 39.9969 phosphate + 0.48461 Diphosphate | cytosol | - | - | -

Genes: CDLVIII_RS03950, CDLVIII_RS03965, CDLVIII_RS03970, CDLVIII_RS03955, CDLVIII_RS03960, CDLVIII_RS25440, CDLVIII_RS21430, CDLVIII_RS22075, CDLVIII_RS22060, CDLVIII_RS22055, CDLVIII_RS22035, CDLVIII_RS22085, CDLVIII_RS22065, CDLVIII_RS22070, CDLVIII_RS22080, CDLVIII_RS22040, CDLVIII_RS22045, CDLVIII_RS22050